One subsystem of AGORA2 Enterococcus faecalis 7330259 5, a genome-scale metabolic model of Enterococcus faecalis 7330259 5, version 2.01: 22 reactions and 16 genes.

- 2 ATP + L-glutamine + H2O + Bicarbonate => 2 ADP + Carbamoyl phosphate + L-glutamate + 2 H+ + phosphate in the cytosol. Carbamoyl-Phosphate Synthase (Glutamine-Hydrolysing) (EC 6.3.5.5), encoded by 1151202.3.585_1.peg or 1151202.3.586_4.peg.
- L-aspartate + Carbamoyl phosphate => N-Carbamoyl-L-aspartate + H+ + phosphate in the cytosol. aspartate carbamoyltransferase (EC 2.1.3.2), encoded by 1151202.3.588_5.peg.
- (S)-dihydroorotate + H2O <=> N-Carbamoyl-L-aspartate + H+ in the cytosol. Dihydroorotase (EC 3.5.2.3), encoded by 1151202.3.587_6.peg.
- ATP + L-glutamine + H2O + UTP => ADP + CTP + L-glutamate + 2 H+ + phosphate in the cytosol. CTP Synthase (Glutamine) (EC 6.3.4.2), encoded by 1151202.3.95_19.peg.
- (S)-dihydroorotate + Fumarate => Orotate + Succinate in the cytosol. Fumarate dependent DHORD (EC 1.3.98.1), encoded by 1151202.3.1187_8.peg or 1151202.3.2626_9.peg.
- Orotate + 5-Phospho-alpha-D-ribose 1-diphosphate => Orotidine 5-phosphate + Diphosphate in the cytosol. Orotidine-5-phosphate pyrophosphate phosphoribosyltransferase (EC 2.4.2.10), encoded by 1151202.3.581_13.peg.
- H+ + Orotidine 5-phosphate => CO2 + UMP in the cytosol. Orotidine-5-Phosphate Decarboxylase (EC 4.1.1.23), encoded by 1151202.3.582_14.peg.
- ATP + Uridine => ADP + H+ + UMP in the cytosol. Uridine Kinase (ATP:Uridine) (EC 2.7.1.213, 2.7.1.48), encoded by Q9Y_RS14390.
- Cytidine + dCTP => CMP + dCDP + H+ in the cytosol. cytidine kinase (dCTP:Cytidine) (EC 2.7.1.48), encoded by Q9Y_RS14390.
- Cytidine + dUTP => CMP + dUDP + H+ in the cytosol. cytidine kinase (dUTP:Cytidine) (EC 2.7.1.48), encoded by Q9Y_RS14390.
- Cytidine + dATP => CMP + dADP + H+ in the cytosol. cytidine kinase (dATP:Cytidine) (EC 2.7.1.48), encoded by Q9Y_RS14390.
- Cytidine + dGTP => CMP + dGDP + H+ in the cytosol. cytidine kinase (dGTP:Cytidine) (EC 2.7.1.48), encoded by Q9Y_RS14390.
- Cytidine + dTTP => CMP + dTDP + H+ in the cytosol. cytidine kinase (dTTP:Cytidine) (EC 2.7.1.48), encoded by Q9Y_RS14390.
- GTP + Uridine => GDP + H+ + UMP in the cytosol. uridine kinase (GTP:Uridine) (EC 2.7.1.48), encoded by Q9Y_RS14390.
- ITP(3-) + Uridine => H+ + IDP(3-) + UMP in the cytosol. uridine kinase (ITP:Uridine) (EC 2.7.1.48), encoded by Q9Y_RS14390.
- Uridine + UTP => H+ + UDP + UMP in the cytosol. uridine kinase (UTP:Uridine) (EC 2.7.1.48), encoded by Q9Y_RS14390.
- dCTP + Uridine => dCDP + H+ + UMP in the cytosol. uridine kinase (dCTP:Uridine) (EC 2.7.1.48), encoded by Q9Y_RS14390.
- dUTP + Uridine => dUDP + H+ + UMP in the cytosol. uridine kinase (dUTP:Uridine) (EC 2.7.1.48), encoded by Q9Y_RS14390.
- dATP + Uridine => dADP + H+ + UMP in the cytosol. uridine kinase (dATP:Uridine) (EC 2.7.1.48), encoded by Q9Y_RS14390.
- dGTP + Uridine => dGDP + H+ + UMP in the cytosol. uridine kinase (dGTP:Uridine) (EC 2.7.1.48), encoded by Q9Y_RS14390.
- dTTP + Uridine => dTDP + H+ + UMP in the cytosol. uridine kinase (dTTP:Uridine) (EC 2.7.1.48), encoded by Q9Y_RS14390.
- alpha-D-Ribose 5-phosphate + uracil <=> H2O + Pseudouridine 5-phosphate in the cytosol. yUMP synthetase (EC 4.2.1.70), encoded by (Q9Y_RS04720 and (Q9Y_RS11725 or Q9Y_RS15735)) or (unknown gene and Q9Y_RS13660 and Q9Y_RS05615 and Q9Y_RS06535 and unknown genes.

Subsystem: Pyrimidine synthesis